Xenobiotic tolerance in an organism or community that the file does not name
Subsystem of SRR9274647.asm1 (Gibbons-Lab/2021_microbiome_course_data), a genome-scale metabolic model of an organism or community that the file does not name. It holds 10 reactions and 1 gene.
The model file names no subsystems; reactions are grouped by the subsystem or pathway that their identifiers have in BiGG, VMH, KEGG or MetaCyc, so a group may be only a fragment of its pathway.

reaction | equation | compartment | EC | gene rule | PMID
TNTR1: TNT nitroreductase 4 Hydroxylamino 2 6 dinitrotoluene | H+ + 2 NADPH + 2 4 6 Trinitrotoluene -> 4 Hydroxylamino 2 6 dinitrotoluene + H2O + 2 NADP+ | cytosol | - | k141_6_26 | -
TNTHAC1: 2 4 6 dinitrotoluene meisenheimer dihydrideTNT derived hydroxylamines condensation | 4 Hydroxylamino 2 6 dinitrotoluene + 2 4 6 trinitrotoluene Meisenheimer dihydride complex -> N N bis 3 5 dinitrotolyl amine + H2O + Nitrite | cytosol | - | none (spontaneous) | -
DNTAep: N N bis 3 5 dinitrotolyl  amine extrusion pump | N N bis 3 5 dinitrotolyl amine [cytosol] + H+ [periplasm] -> N N bis 3 5 dinitrotolyl amine [extracellular space] + H+ [cytosol] | several | - | - | -
TNTR1x: TNT nitroreductase 4 Hydroxylamino 2 6 dinitrotoluene | H+ + 2 NADH + 2 4 6 Trinitrotoluene -> 4 Hydroxylamino 2 6 dinitrotoluene + H2O + 2 NAD+ | cytosol | - | k141_6_26 | -
TNTR2: TNT nitroreductase 2 Hydroxylamino 4 6 dinitrotoluene | H+ + 2 NADPH + 2 4 6 Trinitrotoluene -> 2 Hydroxylamino 4 6 dinitrotoluene + H2O + 2 NADP+ | cytosol | - | k141_6_26 | -
TNTHAC2: 2 4 6 dinitrotoluene meisenheimer dihydrideTNT derived hydroxylamines condensation | 2 Hydroxylamino 4 6 dinitrotoluene + 2 4 6 trinitrotoluene Meisenheimer dihydride complex -> N 2 methyl 3 5 dinitrophenyl 4 methyl 3 5 dinitroaniline + H2O + Nitrite | cytosol | - | none (spontaneous) | -
MDNTHAep: N  2 methyl 3 5 dinitrophenyl  4 methyl 3 5 dinitroaniline extrusion pump | N 2 methyl 3 5 dinitrophenyl 4 methyl 3 5 dinitroaniline [cytosol] + H+ [periplasm] -> N 2 methyl 3 5 dinitrophenyl 4 methyl 3 5 dinitroaniline [extracellular space] + H+ [cytosol] | several | - | - | -
TNTR2x: TNT nitroreductase 2 Hydroxylamino 4 6 dinitrotoluene | H+ + 2 NADH + 2 4 6 Trinitrotoluene -> 2 Hydroxylamino 4 6 dinitrotoluene + H2O + 2 NAD+ | cytosol | - | k141_6_26 | -
TNTR3: TNT nitroreductase Meisenheimer monohydride complex forming | H+ + NADPH + 2 2 4 6 Trinitrotoluene -> NADP+ + 2 2 4 6 Trinitrotoluene Meisenheimer monohydride complex | cytosol | - | k141_6_26 | -
TNTR4: TNT nitroreductase Meisenheimer dihydride complex forming | H+ + NADPH + 2 2 4 6 Trinitrotoluene Meisenheimer monohydride complex -> NADP+ + 2 2 4 6 trinitrotoluene Meisenheimer dihydride complex | cytosol | - | k141_6_26 | -